Tryptophan metabolism in Coprobacillus sp. 29_1
Subsystem of AGORA 1.03 Coprobacillus sp. 29_1, a genome-scale metabolic model of Coprobacillus sp. 29_1. It holds 10 reactions and 8 genes.

1. Acetyl Coenzyme A C-Acetyltransferase (ACACT1r), EC 2.3.1.9
   2 Acetyl-CoA <=> Acetoacetyl-CoA + CoA  (cytosol)

2. anthranilate synthase (ANS), EC 4.1.3.27
   chorismate + L-glutamine => anthranilate + L-glutamate(1-) + H+ + pyruvate  (cytosol)
   Genes: 469596.3.peg.2069 and 469596.3.peg.2070

3. anthranilate phosphoribosyltransferase (ANPRT), EC 2.4.2.18
   anthranilate + 5-Phospho-alpha-D-ribose 1-diphosphate => Diphosphate + N-(5-Phospho-D-ribosyl)anthranilate  (cytosol)
   Genes: 469596.3.peg.2071

4. phosphoribosylanthranilate isomerase (PRAI), EC 5.3.1.24
   N-(5-Phospho-D-ribosyl)anthranilate <=> 1-(2-Carboxyphenylamino)-1-deoxy-D-ribulose 5-phosphate  (cytosol)
   Genes: 469596.3.peg.2073

5. indole-3-glycerol-phosphate synthase (IGPS), EC 4.1.1.48
   1-(2-Carboxyphenylamino)-1-deoxy-D-ribulose 5-phosphate + H+ => C-(3-Indolyl)-glycerol 3-phosphate + CO2 + H2O  (cytosol)
   Genes: 469596.3.peg.2072

6. tryptophan synthase (indoleglycerol phosphate) (TRPS1), EC 4.2.1.20
   C-(3-Indolyl)-glycerol 3-phosphate + L-serine => Glyceraldehyde 3-phosphate + H2O + L-tryptophan  (cytosol)
   Genes: 469596.3.peg.2074 and 469596.3.peg.2075

7. tryptophan transaminase (TRPTA), EC 2.6.1.27
   2-Oxoglutarate + L-tryptophan <=> L-glutamate(1-) + Indolepyruvate  (cytosol)
   Genes: 469596.3.peg.3055

8. tryptophan synthase (indoleglycerol phosphate) (TRPS3), EC 4.1.2.8, 4.2.1.20
   C-(3-Indolyl)-glycerol 3-phosphate => Glyceraldehyde 3-phosphate + Indole  (cytosol)
   Genes: 469596.3.peg.2074 and 469596.3.peg.2075

9. tryptophan synthase (indole) (TRPS2), EC 4.2.1.122, 4.2.1.20
   Indole + L-serine => H2O + L-tryptophan  (cytosol)
   Genes: 469596.3.peg.2074 and 469596.3.peg.2075

10. anthranilate synthase 2 (ANS2), EC 4.1.3.27
   chorismate + Ammonium => anthranilate + H2O + H+ + pyruvate  (cytosol)
   Genes: 469596.3.peg.2069 and 469596.3.peg.2070